EMBL GEMs Lactobacillus sakei FAM18311: Folate Metabolism
Organism: Lactobacillus sakei FAM18311
13 reactions and 8 genes.
The model file names no subsystems; reactions are grouped by the subsystem or pathway that their identifiers have in BiGG, VMH, KEGG or MetaCyc, so a group may be only a fragment of its pathway.

1. Glycolaldehyde dehydrogenase (GCALDD), EC 1.2.1.21
   Glycolaldehyde + H2O + NAD+ -> Glycolate + 2 H+ + NADH  (cytosol)

2. 2-amino-4-hydroxy-6-hydroxymethyldihydropteridine diphosphokinase (HPPK)
   ATP + 2 Amino 4 hydroxy 6 hydroxymethyl 7 8 dihydropteridine -> AMP + H+ + 2 Amino 4 hydroxy 6 hydroxymethyl 7 8 dihydropteridine diphosphate  (cytosol)
   Genes: WP_082267794.1

3. Dihydropteroate synthase (FOLD3), EC 2.5.1.15
   4-Aminobenzoate + 2 Amino 4 hydroxy 6 hydroxymethyl 7 8 dihydropteridine diphosphate -> Dihydropteroate + Diphosphate  (cytosol)
   Genes: WP_076632430.1

4. Dihydrofolate reductase (DHFOR2)
   7,8-Dihydrofolate + NADP+ <-> NADPH + Folate  (cytosol)
   Genes: WP_056947598.1

5. Folate reductase (FOLR2), EC 1.5.1.3
   NADPH + Folate -> 7,8-Dihydrofolate + NADP+  (cytosol)

6. 5 formethyltetrahydrofolate cyclo ligase (FTHFCL), EC 6.3.3.2
   5-Formyltetrahydrofolate + ATP -> ADP + 5,10-Methenyltetrahydrofolate + Phosphate  (cytosol)
   Genes: WP_076632081.1

7. Methenyltetrahydrofolate cyclohydrolase (MTHFC), EC 3.5.4.9
   H2O + 5,10-Methenyltetrahydrofolate <-> 10-Formyltetrahydrofolate + H+  (cytosol)
   Genes: WP_011374649.1 or WP_056948321.1

8. Methylenetetrahydrofolate dehydrogenase (NADP) (MTHFD), EC 1.5.1.5
   5,10-Methylenetetrahydrofolate + NADP+ <-> 5,10-Methenyltetrahydrofolate + NADPH  (cytosol)
   Genes: WP_056948321.1

9. Tetrahydrofolate aminomethyltransferase (THFAT), EC 2.1.2.10
   H2O + 5,10-Methenyltetrahydrofolate -> 5-Formyltetrahydrofolate + H+  (cytosol)
   Genes: WP_076981377.1

10. 5-Formyltetrahydrofolate (GLUFT), EC 2.1.2.5
   5-Formyltetrahydrofolate + L-Glutamate + H+ -> 5,6,7,8-Tetrahydrofolate + N-Formyl-L-glutamate  (cytosol)

11. Formate-tetrahydrofolate ligase (FTHFLi), EC 6.3.4.3
   ATP + Formate + 5,6,7,8-Tetrahydrofolate -> 10-Formyltetrahydrofolate + ADP + Phosphate  (cytosol)
   Genes: WP_011374649.1 or WP_056948321.1

12. Glycine Cleavage System (GLYCL), EC 2.1.2.10
   Glycine + NAD+ + 5,6,7,8-Tetrahydrofolate -> CO2 + 5,10-Methylenetetrahydrofolate + NADH + Ammonium  (cytosol)
   Genes: WP_025016454.1

13. Methylenetetrahydrofolate dehydrogenase  NAD (MTHFD2i), EC 1.5.1.15
   5,10-Methylenetetrahydrofolate + NAD+ -> 5,10-Methenyltetrahydrofolate + NADH  (cytosol)
   Genes: WP_056948321.1